Vitamin B6 metabolism in Burkholderiales bacterium GJ-E10
Subsystem of KBase model GCF_000828975.1, a genome-scale metabolic model of Burkholderiales bacterium GJ-E10. It holds 8 reactions and 7 genes.
The model file names no subsystems; reactions are grouped by the subsystem or pathway that their identifiers have in BiGG, VMH, KEGG or MetaCyc, so a group may be only a fragment of its pathway.

1. pyridoxine 5'-phosphate synthase (rxn04070_c0), EC 2.6.99.2
   1-deoxy-D-xylulose5-phosphate + 3-Amino-2-oxopropyl phosphate → 2 H2O + Phosphate + H+ + Pyridoxine phosphate  (cytosol)
   Genes: E1O_RS08865
   KEGG R05838

2. Pyridoxine 5-phosphate:oxygen oxidoreductase (deaminating) (rxn00209_c0), EC 1.4.3.5
   O2 + Pyridoxine phosphate → Pyridoxal phosphate + H2O2  (cytosol)
   Genes: E1O_RS00270
   KEGG R00278

3. D-erythrose 4-phosphate:NAD+ oxidoreductase (rxn01331_c0), EC 1.2.1.72
   H2O + NAD + D-Erythrose4-phosphate → NADH + 2 H+ + 4-Phosphoerythronate  (cytosol)
   Genes: E1O_RS00100
   KEGG R01825

4. Pyridoxamine-5'-phosphate:oxygen oxidoreductase (deaminating) (rxn00208_c0), EC 1.4.3.5
   H2O + O2 + Pyridoxamine phosphate → NH3 + Pyridoxal phosphate + H2O2  (cytosol)
   Genes: E1O_RS00270
   KEGG R00277

5. NAD-dependent threonine 4-phosphate dehydrogenase (rxn03951_c0), EC 1.1.1.262
   NAD + 4-(Phosphonooxy)-threonine ⇌ NADH + H+ + 2-Amino-3-oxo-4-phosphonooxybutyrate  (cytosol)
   Genes: E1O_RS02145
   KEGG R05681

6. O-Phospho-4-hydroxy-L-threonine phospho-lyase (adding water) (rxn03446_c0), EC 4.2.3.1
   H2O + 4-(Phosphonooxy)-threonine → Phosphate + 4-Hydroxy-L-threonine  (cytosol)
   Genes: E1O_RS07105
   KEGG R05086

7. O-Phospho-4-hydroxy-L-threonine:2-oxoglutarate aminotransferase (rxn03445_c0), EC 2.6.1.52
   2-Oxoglutarate + 4-(Phosphonooxy)-threonine ⇌ L-Glutamate + 2-Oxo-3-hydroxy-4-phosphobutanoate  (cytosol)
   Genes: E1O_RS13770 and E1O_RS02275
   KEGG R05085

8. Pyridoxal 5-phosphate synthase (rxn05144_c0)
   L-Glutamine + Glyceraldehyde3-phosphate + D-Ribulose5-phosphate → 3 H2O + Phosphate + Pyridoxal phosphate + L-Glutamate + H+  (cytosol)

Genes: E1O_RS08865, E1O_RS00100, E1O_RS00270, E1O_RS02145, E1O_RS07105, E1O_RS13770, E1O_RS02275